A KEGG organism pathway
Organism: Corynebacterium humireducens (Prokaryotes > Bacteria > Actinomycetota > Corynebacterium) (part 6 of 6)
Projected from a reference pathway through KEGG orthologs, so not all of it need apply to this organism.

Further reactions:
Indole <=> L-Tryptophan. L-Serine + Indole <=> L-Tryptophan + H2O (R00674, EC 4.2.1.20). Catalysed by tryptophan synthase alpha chain: trpA; tryptophan synthase beta chain: B842_10945, B842_12660.
Pyridoxal phosphate <=> Pyridoxamine phosphate. Pyridoxamine phosphate + H2O + Oxygen <=> Pyridoxal phosphate + Ammonia + Hydrogen peroxide (R00277, EC 1.4.3.5). Catalysed by pyridoxamine 5'-phosphate oxidase: B842_07010.
Pyridoxamine phosphate <=> Pyridoxamine. ATP + Pyridoxamine <=> ADP + Pyridoxamine phosphate (R02493, EC 2.7.1.35). Catalysed by pyridoxine kinase: B842_09445.
O-Phospho-L-serine <=> L-Cysteine. O-Phospho-L-serine + Hydrogen sulfide <=> L-Cysteine + Orthophosphate (R07274, EC 2.5.1.47). Catalysed by cysteine synthase: B842_10700.
Thymine <=> Thymidine. Thymidine + Orthophosphate <=> Thymine + 2-Deoxy-D-ribose 1-phosphate (R01570, EC 2.4.2.4). Catalysed by thymidine phosphorylase: deoA (B842_08345).
dTTP <=> dTMP. dTTP + H2O <=> dTMP + Diphosphate (R11323, EC 3.6.1.-). Catalysed by nucleoside triphosphate pyrophosphatase: B842_02585.
Thymidine <=> dTMP. dTMP + H2O <=> Thymidine + Orthophosphate (R01569, EC 3.1.3.5). Catalysed by 5'-nucleotidase: B842_07370; 5'-nucleotidase: B842_09315.
7,8-Diaminononanoate <=> 8-Amino-7-(carboxyamino)nonanoate. 7,8-Diaminononanoate + CO2 <=> 8-Amino-7-(carboxyamino)nonanoate (R12933, EC 6.3.3.3). Catalysed by dethiobiotin synthetase: bioD.
3-Hydroxypimeloyl-CoA <=> 3-Oxopimeloyl-CoA. 3-Hydroxypimeloyl-CoA + NAD+ <=> 3-Oxopimeloyl-CoA + NADH + H+ (R05305, EC 1.1.1.35). Catalysed by 3-hydroxyacyl-CoA dehydrogenase: B842_01225.
Biotin <=> Biotinyl-5'-AMP. ATP + Biotin <=> Diphosphate + Biotinyl-5'-AMP (R01074, EC 6.3.4.15). Catalysed by BirA family transcriptional regulator, biotin operon repressor / biotin---[acetyl-CoA-carboxylase] ligase: B842_02605.
Biotinyl-5'-AMP <=> Holo-[carboxylase]. Biotinyl-5'-AMP + Apo-[carboxylase] <=> AMP + Holo-[carboxylase] (R05145, EC 6.3.4.15). Catalysed by BirA family transcriptional regulator, biotin operon repressor / biotin---[acetyl-CoA-carboxylase] ligase: B842_02605.
HCO3- <=> CO2. HCO3- + H+ <=> CO2 + H2O (R10092, EC 4.2.1.1). Catalysed by carbonic anhydrase: B842_11130.
ADP-glucose <=> alpha-Maltose 1-phosphate. ADP-glucose + D-Glucose 1-phosphate <=> ADP + alpha-Maltose 1-phosphate (R11530, EC 2.4.1.342). Catalysed by alpha-maltose-1-phosphate synthase: B842_05020.
alpha-Maltose 1-phosphate <=> Amylose. alpha-Maltose 1-phosphate + Amylose(n) <=> Orthophosphate + Amylose(n+2) (R09994, EC 2.4.99.16). Catalysed by starch synthase (maltosyl-transferring): B842_05490.
Starch <=> Dextrin. Starch <=> Dextrin + Maltose (R02112, EC 3.2.1.1, 3.2.1.133). Catalysed by cyclomaltodextrinase / maltogenic alpha-amylase / neopullulanase: B842_04435; maltose alpha-D-glucosyltransferase / alpha-amylase: B842_09615.
Cyclomaltodextrin <=> Maltodextrin. Cyclomaltodextrin + H2O <=> Maltodextrin (R03122, EC 3.2.1.54). Catalysed by cyclomaltodextrinase / maltogenic alpha-amylase / neopullulanase: B842_04435.
Maltodextrin <=> Maltose. Maltodextrin + H2O <=> Maltose (R11262, EC 3.2.1.1, 3.2.1.133). Catalysed by cyclomaltodextrinase / maltogenic alpha-amylase / neopullulanase: B842_04435; maltose alpha-D-glucosyltransferase / alpha-amylase: B842_09615.
Maltose <=> alpha,alpha-Trehalose (R01557, EC 5.4.99.16). Catalysed by maltose alpha-D-glucosyltransferase / alpha-amylase: B842_09615.
Maltose <=> D-Glucose. Amylose + n D-Glucose <=> n Maltose (R05196, EC 2.4.1.25). Catalysed by 4-alpha-glucanotransferase: B842_09555.
Maltose <=> alpha-Maltose 1-phosphate. ATP + Maltose <=> ADP + alpha-Maltose 1-phosphate (R09945, EC 2.7.1.175). Catalysed by maltokinase: B842_09580, B842_09620.
4a-Hydroxytetrahydrobiopterin <=> Dihydrobiopterin. 4a-Hydroxytetrahydrobiopterin <=> Dihydrobiopterin + H2O (R04734, EC 4.2.1.96). Catalysed by 4a-hydroxytetrahydrobiopterin dehydratase: B842_01580.
Tetrahydrobiopterin <=> 7,8-Dihydrobiopterin. Tetrahydrobiopterin + NADP+ <=> 7,8-Dihydrobiopterin + NADPH + H+ (R11765, EC 1.5.1.3). Catalysed by dihydrofolate reductase: B842_03545.
Reduced FMN <=> FMN. Reduced FMN + NADP+ <=> FMN + NADPH + H+ (R05706, EC 1.5.1.38). Catalysed by FMN reductase: B842_07325.
Trimethylamine <=> Trimethylamine N-oxide. Trimethylamine + NADPH + H+ + Oxygen <=> Trimethylamine N-oxide + NADP+ + H2O (R05623, EC 1.14.13.148). Catalysed by trimethylamine monooxygenase: B842_05140.
Propanoate <=> Propanoyl-CoA. ATP + Propanoate + CoA <=> AMP + Diphosphate + Propanoyl-CoA (R00925, EC 6.2.1.1). Catalysed by acetyl-CoA synthetase: B842_02545.
Propanoate <=> Propanoyl phosphate. ATP + Propanoate <=> ADP + Propanoyl phosphate (R01353, EC 2.7.2.1). Catalysed by acetate kinase: B842_11500.
D-Tagatose 6-phosphate <=> D-Tagatose 1,6-bisphosphate. D-Tagatose 6-phosphate + ATP <=> D-Tagatose 1,6-bisphosphate + ADP (R03236, EC 2.7.1.11). Catalysed by ATP-dependent phosphofructokinase / diphosphate-dependent phosphofructokinase: B842_05650.
myo-Inositol 4-phosphate <=> myo-Inositol. myo-Inositol 4-phosphate + H2O <=> myo-Inositol + Orthophosphate (R01186, EC 3.1.3.25). Catalysed by myo-inositol-1(or 4)-monophosphatase: B842_07565, B842_08485.
4-Aminobutyraldehyde <=> 4-Aminobutanoate. 4-Aminobutyraldehyde + NADP+ + H2O <=> 4-Aminobutanoate + NADPH + H+ (R01986, EC 1.2.1.3). Catalysed by aldehyde dehydrogenase (NAD+): B842_10140.
4-Aminobutyraldehyde <=> 4-Aminobutanoate. 4-Aminobutyraldehyde + NAD+ + H2O <=> 4-Aminobutanoate + NADH + H+ (R02549, EC 1.2.1.3). Catalysed by aldehyde dehydrogenase (NAD+): B842_10140.
3,4-Dihydroxymandelaldehyde <=> 3,4-Dihydroxyphenylethyleneglycol. 3,4-Dihydroxyphenylethyleneglycol + NAD+ <=> 3,4-Dihydroxymandelaldehyde + NADH + H+ (R04880, EC 1.1.1.1). Catalysed by alcohol dehydrogenase, propanol-preferring: B842_11620.
N-Methylhydantoin <=> N-Carbamoylsarcosine. ATP + N-Methylhydantoin + 2 H2O <=> ADP + Orthophosphate + N-Carbamoylsarcosine (R03187, EC 3.5.2.14). Catalysed by N-methylhydantoinase A: B842_11290; N-methylhydantoinase B: B842_11295.
L-Glutamate 5-semialdehyde <=> L-Glutamate. L-Glutamate 5-semialdehyde + NAD+ + H2O <=> L-Glutamate + NADH + H+ (R00245, EC 1.2.1.88). Catalysed by RHH-type transcriptional regulator, proline utilization regulon repressor / proline dehydrogenase / delta 1-pyrroline-5-carboxylate dehydrogenase: B842_11705.
3'-Phosphoadenylyl sulfate <=> Adenylyl sulfate. 3'-Phosphoadenylyl sulfate + H2O <=> Adenylyl sulfate + Orthophosphate (R00508, EC 3.1.3.7). Catalysed by 3'(2'), 5'-bisphosphate nucleotidase: B842_03555; bifunctional oligoribonuclease and PAP phosphatase NrnA: B842_08015.
UDP-L-arabinose <=> UDP-L-arabinofuranose (R09009, EC 5.4.99.9). Catalysed by UDP-galactopyranose mutase: B842_12090.
Raffinose <=> Melibiose. Raffinose + H2O <=> Melibiose + D-Fructose (R02410, EC 3.2.1.26). Catalysed by beta-fructofuranosidase: B842_05015.
Stachyose <=> D-Gal alpha 1->6D-Gal alpha 1->6D-Glucose. Stachyose + H2O <=> D-Gal alpha 1->6D-Gal alpha 1->6D-Glucose + D-Fructose (R03635, EC 3.2.1.26). Catalysed by beta-fructofuranosidase: B842_05015.
sn-Glycerol 3-phosphate <=> Glycerol. sn-Glycerol 3-phosphate + H2O <=> Glycerol + Orthophosphate (R00841, EC 3.1.3.21). Catalysed by glycerol-1-phosphatase: B842_06280.
sn-Glycerol 3-phosphate <=> Glycerone phosphate. sn-Glycerol 3-phosphate + NAD+ <=> Glycerone phosphate + NADH + H+ (R00842, EC 1.1.1.94). Catalysed by glycerol-3-phosphate dehydrogenase (NAD(P)+): gpsA (B842_05880).
sn-Glycerol 3-phosphate <=> Glycerone phosphate. sn-Glycerol 3-phosphate + NADP+ <=> Glycerone phosphate + NADPH + H+ (R00844, EC 1.1.1.94). Catalysed by glycerol-3-phosphate dehydrogenase (NAD(P)+): gpsA.
sn-Glycerol 3-phosphate <=> Glycerol. ATP + Glycerol <=> ADP + sn-Glycerol 3-phosphate (R00847, EC 2.7.1.30). Catalysed by glycerol kinase: glpK (B842_12100).
N-Acetyl-D-glucosamine 6-phosphate <=> D-Glucosamine 6-phosphate. N-Acetyl-D-glucosamine 6-phosphate + H2O <=> D-Glucosamine 6-phosphate + Acetate (R02059, EC 3.5.1.25). Catalysed by N-acetylglucosamine-6-phosphate deacetylase: B842_11075.
CDP-diacylglycerol <=> Phosphatidylglycerophosphate. CDP-diacylglycerol + sn-Glycerol 3-phosphate <=> CMP + Phosphatidylglycerophosphate (R01801, EC 2.7.8.5). Catalysed by CDP-diacylglycerol---glycerol-3-phosphate 3-phosphatidyltransferase: B842_07875.
Cardiolipin <=> Phosphatidylglycerol. 2 Phosphatidylglycerol <=> Cardiolipin + Glycerol (R07390, EC 2.7.8.-). Catalysed by cardiolipin synthase A/B: B842_11450.
D-Glucose 6-phosphate <=> D-Glucose. ATP + D-Glucose <=> ADP + D-Glucose 6-phosphate (R00299, EC 2.7.1.2). Catalysed by glucokinase: B842_08840.
D-Glucose 6-phosphate <=> D-Fructose 6-phosphate (R00771, EC 5.3.1.9). Catalysed by glucose-6-phosphate isomerase: pgi.
D-Glucose 6-phosphate <=> 1D-myo-Inositol 3-phosphate (R07324, EC 5.5.1.4). Catalysed by myo-inositol-1-phosphate synthase: B842_12410.
Cys-Gly <=> Glycine + L-Cysteine. Cys-Gly + H2O <=> L-Cysteine + Glycine (R00899, EC 3.4.11.1, 3.4.11.2). Catalysed by leucyl aminopeptidase: B842_08920; aminopeptidase N: B842_10290.
R-S-Cysteinylglycine <=> S-Substituted L-cysteine. R-S-Cysteinylglycine + H2O <=> S-Substituted L-cysteine + Glycine (R04951, EC 3.4.11.1, 3.4.11.2). Catalysed by leucyl aminopeptidase: B842_08920; aminopeptidase N: B842_10290.
Nitroalkane <=> Nitrite. Ethylnitronate + Oxygen + Reduced FMN <=> Acetaldehyde + Nitrite + FMN + H2O (R00025, EC 1.13.12.16). Catalysed by nitronate monooxygenase: B842_04140.
L-Asparagine <=> L-Aspartate. L-Asparagine + H2O <=> L-Aspartate + Ammonia (R00485, EC 3.5.1.1). Catalysed by L-asparaginase: B842_08665.
L-Asparagine <=> L-Aspartate. ATP + L-Aspartate + L-Glutamine + H2O <=> AMP + Diphosphate + L-Asparagine + L-Glutamate (R00578, EC 6.3.5.4). Catalysed by asparagine synthase (glutamine-hydrolysing): B842_08895.
ITP <=> IMP. ITP + H2O <=> IMP + Diphosphate (R00720, EC 3.6.1.66). Catalysed by XTP/dITP diphosphohydrolase: B842_10515.
ITP <=> IDP. ATP + IDP <=> ADP + ITP (R00722, EC 2.7.4.6). Catalysed by nucleoside-diphosphate kinase: ndk.
Ethanol <=> Acetaldehyde. Ethanol + NADP+ <=> Acetaldehyde + NADPH + H+ (R00746, EC 1.1.1.2). Catalysed by alcohol dehydrogenase (NADP+): B842_00645.
Ethanol <=> Acetaldehyde. Ethanol + NAD+ <=> Acetaldehyde + NADH + H+ (R00754, EC 1.1.1.1). Catalysed by alcohol dehydrogenase, propanol-preferring: B842_11620.
Dolichyl phosphate D-mannose <=> GDP-mannose + Dolichyl phosphate. GDP-mannose + Dolichyl phosphate <=> GDP + Dolichyl phosphate D-mannose (R01009, EC 2.4.1.83). Catalysed by dolichol-phosphate mannosyltransferase: B842_06920.
D-Ribose <=> D-Ribose 5-phosphate. ATP + D-Ribose <=> ADP + D-Ribose 5-phosphate (R01051, EC 2.7.1.15). Catalysed by ribokinase: B842_09705.
O-Acetyl-L-homoserine <=> L-Homocysteine. O-Acetyl-L-homoserine + Hydrogen sulfide <=> L-Homocysteine + Acetate (R01287, EC 2.5.1.49). Catalysed by O-acetylhomoserine (thiol)-lyase: B842_02380, B842_04630.
Deoxycytidine <=> dCMP. dCMP + H2O <=> Deoxycytidine + Orthophosphate (R01664, EC 3.1.3.5). Catalysed by 5'-nucleotidase: B842_07370; 5'-nucleotidase: B842_09315.
Pyridoxal <=> Pyridoxamine. Pyridoxamine + H2O + Oxygen <=> Pyridoxal + Ammonia + Hydrogen peroxide (R01710, EC 1.4.3.5). Catalysed by pyridoxamine 5'-phosphate oxidase: B842_07010.
Pyridoxal <=> Pyridoxine. Pyridoxine + Oxygen <=> Pyridoxal + Hydrogen peroxide (R01711, EC 1.4.3.5). Catalysed by pyridoxamine 5'-phosphate oxidase: B842_07010.
(R)-S-Lactoylglutathione <=> (R)-Lactate. (R)-S-Lactoylglutathione + H2O <=> Glutathione + (R)-Lactate (R01736, EC 3.1.2.6). Catalysed by hydroxyacylglutathione hydrolase: B842_07340.
O-Acetyl-L-homoserine <=> L-Homoserine. Acetyl-CoA + L-Homoserine <=> CoA + O-Acetyl-L-homoserine (R01776, EC 2.3.1.31). Catalysed by homoserine O-acetyltransferase/O-succinyltransferase: metX.
O-Acetyl-L-homoserine <=> L-Homocysteine. O-Acetyl-L-homoserine + Thiosulfate + Thioredoxin + H+ <=> L-Homocysteine + Sulfite + Thioredoxin disulfide + Acetate (R02026). Catalysed by cystathionine gamma-synthase: B842_10315; O-acetylhomoserine (thiol)-lyase: B842_02380, B842_04630.
Imidazole-4-acetaldehyde <=> Imidazole-4-acetate. Imidazole-4-acetaldehyde + NAD+ + H2O <=> Imidazole-4-acetate + NADH + H+ (R04065, EC 1.2.1.3). Catalysed by aldehyde dehydrogenase (NAD+): B842_10140.
Mannitol <=> D-Mannitol 1-phosphate. D-Mannitol 1-phosphate + H2O <=> Mannitol + Orthophosphate (R02167, EC 3.1.3.22). Catalysed by mannitol-1-/sugar-/sorbitol-6-phosphatase: B842_06020.
Nicotinamide-beta-riboside <=> Nicotinamide. Nicotinamide-beta-riboside + Orthophosphate <=> Nicotinamide + alpha-D-Ribose 1-phosphate (R02294, EC 2.4.2.1). Catalysed by purine-nucleoside phosphorylase: B842_08330.
Nicotinamide-beta-riboside <=> Nicotinamide D-ribonucleotide. Nicotinamide D-ribonucleotide + H2O <=> Nicotinamide-beta-riboside + Orthophosphate (R02323, EC 3.1.3.5). Catalysed by 5'-nucleotidase: B842_07370; 5'-nucleotidase: B842_09315.
Nicotinamide D-ribonucleotide <=> NAD+. NAD+ + H2O <=> AMP + Nicotinamide D-ribonucleotide (R00103, EC 3.6.1.22). Catalysed by NAD+ diphosphatase: B842_02940.
Nicotinamide D-ribonucleotide <=> NAD+. ATP + Nicotinamide D-ribonucleotide <=> Diphosphate + NAD+ (R00137, EC 2.7.7.18). Catalysed by nicotinate-nucleotide adenylyltransferase: nadD.
Nicotinamide D-ribonucleotide <=> Nicotinate D-ribonucleotide. Nicotinamide D-ribonucleotide + H2O <=> Nicotinate D-ribonucleotide + Ammonia (R02322, EC 3.5.1.42). Catalysed by nicotinamide-nucleotide amidase: B842_04880, B842_07870.
Deoxycytidine <=> Deoxyuridine. Deoxycytidine + H2O <=> Deoxyuridine + Ammonia (R02485, EC 3.5.4.5). Catalysed by cytidine deaminase: B842_08350.
Deoxyuridine <=> dUMP. dUMP + H2O <=> Deoxyuridine + Orthophosphate (R02102, EC 3.1.3.5). Catalysed by 5'-nucleotidase: B842_07370; 5'-nucleotidase: B842_09315.
Deoxyuridine <=> Uracil. Deoxyuridine + Orthophosphate <=> Uracil + 2-Deoxy-D-ribose 1-phosphate (R02484, EC 2.4.2.4, 2.4.2.1). Catalysed by thymidine phosphorylase: deoA; purine-nucleoside phosphorylase: B842_08330.
beta-D-Fructose 6-phosphate <=> alpha-D-Glucose 6-phosphate. alpha-D-Glucose 6-phosphate <=> beta-D-Fructose 6-phosphate (R02740, EC 5.3.1.9). Catalysed by glucose-6-phosphate isomerase: pgi.
2-Deoxy-D-ribose 5-phosphate <=> D-Glyceraldehyde 3-phosphate. 2-Deoxy-D-ribose 5-phosphate <=> D-Glyceraldehyde 3-phosphate + Acetaldehyde (R01066, EC 4.1.2.4). Catalysed by deoxyribose-phosphate aldolase: B842_01310, B842_08340.
2-Deoxy-D-ribose 5-phosphate <=> Deoxyribose. 2-Deoxy-D-ribose 5-phosphate + ADP <=> Deoxyribose + ATP (R02750, EC 2.7.1.15). Catalysed by ribokinase: B842_09705.
3-Oxoacyl-[acyl-carrier protein] <=> (3R)-3-Hydroxyacyl-[acyl-carrier protein]. (3R)-3-Hydroxyacyl-[acyl-carrier protein] + NADP+ <=> 3-Oxoacyl-[acyl-carrier protein] + NADPH + H+ (R02767, EC 1.1.1.100). Catalysed by 3-oxoacyl-[acyl-carrier protein] reductase: B842_10215, B842_10415.
UDP-N-acetylmuramoyl-L-alanine <=> UDP-N-acetylmuramoyl-L-alanyl-D-glutamate. ATP + UDP-N-acetylmuramoyl-L-alanine + D-Glutamate <=> ADP + Orthophosphate + UDP-N-acetylmuramoyl-L-alanyl-D-glutamate (R02783, EC 6.3.2.9). Catalysed by UDP-N-acetylmuramoylalanine--D-glutamate ligase: murD (B842_08740).
UDP-N-acetylmuramoyl-L-alanyl-gamma-D-glutamyl-L-lysine <=> UDPMurNAc(oyl-L-Ala-D-gamma-Glu-L-Lys-D-Ala-D-Ala). ATP + UDP-N-acetylmuramoyl-L-alanyl-gamma-D-glutamyl-L-lysine + D-Alanyl-D-alanine <=> ADP + Orthophosphate + UDPMurNAc(oyl-L-Ala-D-gamma-Glu-L-Lys-D-Ala-D-Ala) (R04573, EC 6.3.2.10). Catalysed by UDP-N-acetylmuramoyl-tripeptide--D-alanyl-D-alanine ligase: B842_08750.
UDPMurNAc(oyl-L-Ala-D-gamma-Glu-L-Lys-D-Ala-D-Ala) <=> MurAc(oyl-L-Ala-D-gamma-Glu-L-Lys-D-Ala-D-Ala)-diphospho-undecaprenol. UDPMurNAc(oyl-L-Ala-D-gamma-Glu-L-Lys-D-Ala-D-Ala) + di-trans,poly-cis-Undecaprenyl phosphate <=> UMP + MurAc(oyl-L-Ala-D-gamma-Glu-L-Lys-D-Ala-D-Ala)-diphospho-undecaprenol (R05629, EC 2.7.8.13). Catalysed by phospho-N-acetylmuramoyl-pentapeptide-transferase: mraY.
MurAc(oyl-L-Ala-D-gamma-Glu-L-Lys-D-Ala-D-Ala)-diphospho-undecaprenol <=> Undecaprenyl-diphospho-N-acetylmuramoyl-(N-acetylglucosamine)-L-alanyl-gamma-D-glutamyl-L-lysyl-D-alanyl-D-alanine. MurAc(oyl-L-Ala-D-gamma-Glu-L-Lys-D-Ala-D-Ala)-diphospho-undecaprenol + UDP-N-acetyl-alpha-D-glucosamine <=> Undecaprenyl-diphospho-N-acetylmuramoyl-(N-acetylglucosamine)-L-alanyl-gamma-D-glutamyl-L-lysyl-D-alanyl-D-alanine + UDP (R05662, EC 2.4.1.227). Catalysed by UDP-N-acetylglucosamine--N-acetylmuramyl-(pentapeptide) pyrophosphoryl-undecaprenol N-acetylglucosamine transferase: murG.
Undecaprenyl-diphospho-N-acetylmuramoyl-(N-acetylglucosamine)-L-alanyl-gamma-D-glutamyl-L-lysyl-D-alanyl-D-alanine <=> Undecaprenyl-diphospho-N-acetylmuramoyl-(N-acetylglucosamine)-L-alanyl-D-isoglutaminyl-L-lysyl-D-alanyl-D-alanine. ATP + Undecaprenyl-diphospho-N-acetylmuramoyl-(N-acetylglucosamine)-L-alanyl-gamma-D-glutamyl-L-lysyl-D-alanyl-D-alanine + Ammonia <=> ADP + Orthophosphate + Undecaprenyl-diphospho-N-acetylmuramoyl-(N-acetylglucosamine)-L-alanyl-D-isoglutaminyl-L-lysyl-D-alanyl-D-alanine (R05030, EC 6.3.5.13). Catalysed by lipid II isoglutaminyl synthase (glutamine-hydrolysing): B842_00885; lipid II isoglutaminyl synthase (glutamine-hydrolysing): B842_00890.
XTP <=> Xanthosine 5'-phosphate. XTP + H2O <=> Xanthosine 5'-phosphate + Diphosphate (R02720, EC 3.6.1.66). Catalysed by XTP/dITP diphosphohydrolase: B842_10515.
Pantetheine <=> Pantetheine 4'-phosphate. ATP + Pantetheine <=> ADP + Pantetheine 4'-phosphate (R02971, EC 2.7.1.33). Catalysed by type I pantothenate kinase: B842_04410.
3-Mercaptolactate <=> Mercaptopyruvate. 3-Mercaptolactate + NAD+ <=> Mercaptopyruvate + NADH + H+ (R03104, EC 1.1.1.27). Catalysed by L-lactate dehydrogenase: ldh.
UDP-N-acetylmuramoyl-L-alanine <=> UDP-N-acetylmuramate. ATP + UDP-N-acetylmuramate + L-Alanine <=> ADP + Orthophosphate + UDP-N-acetylmuramoyl-L-alanine (R03193, EC 6.3.2.8). Catalysed by UDP-N-acetylmuramate--alanine ligase: murC (B842_08725).
O-Acetyl-L-homoserine <=> L-Cystathionine. O-Acetyl-L-homoserine + L-Cysteine <=> L-Cystathionine + Acetate (R03217, EC 2.5.1.48). Catalysed by cystathionine gamma-synthase: B842_10315.
4-Trimethylammoniobutanal <=> 4-Trimethylammoniobutanoate. 4-Trimethylammoniobutanal + NAD+ + H2O <=> 4-Trimethylammoniobutanoate + NADH + H+ (R03283, EC 1.2.1.3). Catalysed by aldehyde dehydrogenase (NAD+): B842_10140.
3-Hydroxyphenylacetate <=> 3,4-Dihydroxyphenylacetate. 3-Hydroxyphenylacetate + Oxygen + NADH + H+ <=> 3,4-Dihydroxyphenylacetate + NAD+ + H2O (R03299, EC 1.14.14.9). Catalysed by 4-hydroxyphenylacetate 3-monooxygenase: B842_09825.
2-Carboxy-2,5-dihydro-5-oxofuran-2-acetate <=> 3-Carboxy-cis,cis-muconate (R03307, EC 5.5.1.2). Catalysed by 3-carboxy-cis,cis-muconate cycloisomerase: B842_10175.
3-Carboxy-cis,cis-muconate <=> 3,4-Dihydroxybenzoate. 3,4-Dihydroxybenzoate + Oxygen <=> 3-Carboxy-cis,cis-muconate (R01631, EC 1.13.11.3). Catalysed by protocatechuate 3,4-dioxygenase, alpha subunit: B842_10180; protocatechuate 3,4-dioxygenase, beta subunit: B842_10185.
2-Carboxy-2,5-dihydro-5-oxofuran-2-acetate <=> 2-Oxo-2,3-dihydrofuran-5-acetate. 2-Carboxy-2,5-dihydro-5-oxofuran-2-acetate <=> 2-Oxo-2,3-dihydrofuran-5-acetate + CO2 (R03470, EC 4.1.1.44). Catalysed by 4-carboxymuconolactone decarboxylase: B842_05870, B842_10170, B842_10405.
Carbamate <=> Carbamoyl phosphate. ATP + Carbamate <=> ADP + Carbamoyl phosphate (R01395, EC 6.3.5.5). Catalysed by carbamoyl-phosphate synthase large subunit: carB; carbamoyl-phosphate synthase small subunit: B842_07170.
D-Allose 6-phosphate <=> D-Allulose 6-phosphate (R09030, EC 5.3.1.6). Catalysed by ribose 5-phosphate isomerase B: B842_10275.
L-Selenocysteine <=> L-Alanine + Hydrogen selenide. L-Selenocysteine + Reduced acceptor <=> Hydrogen selenide + L-Alanine + Acceptor (R03599, EC 4.4.1.16). Catalysed by cysteine desulfurase / selenocysteine lyase: B842_06615.
Glutaminyl-tRNA <=> L-Glutamyl-tRNA(Gln). Glutaminyl-tRNA + L-Glutamate + Orthophosphate + ADP <=> L-Glutamyl-tRNA(Gln) + L-Glutamine + ATP + H2O (R03905, EC 6.3.5.7). Catalysed by aspartyl-tRNA(Asn)/glutamyl-tRNA(Gln) amidotransferase subunit A: B842_02825, gatA (B842_05620); aspartyl-tRNA(Asn)/glutamyl-tRNA(Gln) amidotransferase subunit B: gatB (B842_05665); aspartyl-tRNA(Asn)/glutamyl-tRNA(Gln) amidotransferase subunit C: gatC (B842_05615).
3-Hydroxyisovaleryl-CoA <=> 3-Methylcrotonyl-CoA. 3-Hydroxyisovaleryl-CoA <=> 3-Methylcrotonyl-CoA + H2O (R04137, EC 4.2.1.17). Catalysed by enoyl-CoA hydratase: B842_02530.
(2S,3S)-3-Hydroxy-2-methylbutanoyl-CoA <=> 2-Methylbut-2-enoyl-CoA. (2S,3S)-3-Hydroxy-2-methylbutanoyl-CoA <=> 2-Methylbut-2-enoyl-CoA + H2O (R04204, EC 4.2.1.17). Catalysed by enoyl-CoA hydratase: B842_02530.
2-Methylbut-2-enoyl-CoA <=> (S)-2-Methylbutanoyl-CoA. (S)-2-Methylbutanoyl-CoA + Acceptor <=> 2-Methylbut-2-enoyl-CoA + Reduced acceptor (R03172, EC 1.3.8.5). Catalysed by short-chain 2-methylacyl-CoA dehydrogenase: B842_03730.
4-Hydroxyphenylethanol <=> 4-Hydroxyphenylacetaldehyde. 4-Hydroxyphenylethanol + NAD+ <=> 4-Hydroxyphenylacetaldehyde + NADH + H+ (R04304, EC 1.1.1.90). Catalysed by aryl-alcohol dehydrogenase: B842_10145.
Phenylpropanoate <=> cis-3-(Carboxy-ethyl)-3,5-cyclo-hexadiene-1,2-diol. Phenylpropanoate + Oxygen + NADH + H+ <=> cis-3-(Carboxy-ethyl)-3,5-cyclo-hexadiene-1,2-diol + NAD+ (R06782, EC 1.14.12.19). Catalysed by 3-phenylpropionate/trans-cinnamate dioxygenase ferredoxin reductase component: B842_02085.
5-Hydroxyindoleacetaldehyde <=> 5-Hydroxyindoleacetate. 5-Hydroxyindoleacetaldehyde + NAD+ + H2O <=> 5-Hydroxyindoleacetate + H+ + NADH (R04903, EC 1.2.1.3). Catalysed by aldehyde dehydrogenase (NAD+): B842_10140.
L-Selenocysteine <=> L-Selenocystathionine. O-Phosphorylhomoserine + L-Selenocysteine <=> L-Selenocystathionine + Orthophosphate (R04944, EC 2.5.1.48). Catalysed by cystathionine gamma-synthase: B842_10315.
L-Selenocystathionine <=> Selenohomocysteine. L-Selenocystathionine + H2O <=> Selenohomocysteine + Ammonia + Pyruvate (R04941, EC 4.4.1.13). Catalysed by cysteine-S-conjugate beta-lyase: B842_09610.
Selenohomocysteine <=> L-Selenomethionine. Selenohomocysteine + 5-Methyltetrahydropteroyltri-L-glutamate <=> L-Selenomethionine + Tetrahydropteroyltri-L-glutamate (R09365, EC 2.1.1.14). Catalysed by 5-methyltetrahydropteroyltriglutamate--homocysteine methyltransferase: B842_00105.
L-Selenomethionine <=> Selenomethionyl-tRNA(Met). ATP + L-Selenomethionine + tRNA(Met) <=> AMP + Diphosphate + Selenomethionyl-tRNA(Met) (R04773, EC 6.1.1.10). Catalysed by methionyl-tRNA synthetase: B842_03940.
L-Selenocysteine <=> L-Selenocystathionine. O-Succinyl-L-homoserine + L-Selenocysteine <=> L-Selenocystathionine + Succinate (R04946, EC 2.5.1.48). Catalysed by cystathionine gamma-synthase: B842_10315.
trans-3-Chloroacrylic acid <=> trans-3-Chloroallyl aldehyde. trans-3-Chloroallyl aldehyde + H2O <=> trans-3-Chloroacrylic acid + 2 H+ (R05237, EC 1.2.1.3). Catalysed by aldehyde dehydrogenase (NAD+): B842_10140.
trans-3-Chloroallyl aldehyde <=> trans-3-Chloro-2-propene-1-ol. trans-3-Chloro-2-propene-1-ol + NAD+ <=> trans-3-Chloroallyl aldehyde + NADH + H+ (R05233, EC 1.1.1.1). Catalysed by alcohol dehydrogenase, propanol-preferring: B842_11620.
cis-3-Chloroacrylic acid <=> cis-3-Chloroallyl aldehyde. cis-3-Chloroallyl aldehyde + H2O <=> cis-3-Chloroacrylic acid + 2 H+ (R05238, EC 1.2.1.3). Catalysed by aldehyde dehydrogenase (NAD+): B842_10140.
cis-3-Chloroallyl aldehyde <=> cis-3-Chloro-2-propene-1-ol. cis-3-Chloro-2-propene-1-ol + NAD+ <=> cis-3-Chloroallyl aldehyde + NADH + H+ (R05234, EC 1.1.1.1). Catalysed by alcohol dehydrogenase, propanol-preferring: B842_11620.
Chloroacetic acid <=> Chloroacetaldehyde. Chloroacetaldehyde + NAD+ + H2O <=> Chloroacetic acid + NADH + H+ (R05286, EC 1.2.1.3). Catalysed by aldehyde dehydrogenase (NAD+): B842_10140.
2-Chloromaleylacetate <=> 2-Maleylacetate. 2-Chloromaleylacetate + NADH <=> 2-Maleylacetate + NAD+ + Cl- (R05355, EC 1.3.1.32). Catalysed by maleylacetate reductase: B842_00270.
4-Chlorophenol <=> 4-Chlorocatechol. 4-Chlorophenol + Oxygen + NADPH + H+ <=> 4-Chlorocatechol + NADP+ + H2O (R05441, EC 1.14.13.20). Catalysed by 2,4-dichlorophenol 6-monooxygenase: B842_00260, B842_11315.
(R)-Lipoate <=> Lipoyl-AMP. ATP + (R)-Lipoate <=> Diphosphate + Lipoyl-AMP (R07770, EC 6.3.1.20). Catalysed by lipoate---protein ligase: B842_04790.
4-Fluorocatechol <=> 3-Fluoro-cis,cis-muconate. 4-Fluorocatechol + Oxygen <=> 3-Fluoro-cis,cis-muconate (R08115, EC 1.13.11.1). Catalysed by catechol 1,2-dioxygenase: B842_10205.
3-Fluoro-cis,cis-muconate <=> 4-Fluoromuconolactone (R08116, EC 5.5.1.1). Catalysed by muconate cycloisomerase: B842_10200.
(S)-2-Aminobutanoate <=> 2-Oxobutanoate. (S)-2-Aminobutanoate + 2-Oxoglutarate <=> 2-Oxobutanoate + L-Glutamate (R10991, EC 2.6.1.42). Catalysed by branched-chain amino acid aminotransferase: B842_08915.
(R)-Lipoate <=> Enzyme N6-(lipoyl)lysine. ATP + (R)-Lipoate + [Lipoyl-carrier protein]-L-lysine <=> Protein N6-(lipoyl)lysine + AMP + Diphosphate (R11143, EC 6.3.1.20). Catalysed by lipoate---protein ligase: B842_04790.
(R)-Lipoate <=> Lipoylprotein. ATP + (R)-Lipoate + Glycine cleavage system H <=> Lipoylprotein + AMP + Diphosphate (R12433, EC 6.3.1.20). Catalysed by lipoate---protein ligase: B842_04790.
Dihydrolipoate <=> Dihydrolipoyl-AMP. ATP + Dihydrolipoate <=> Dihydrolipoyl-AMP + Diphosphate (R12434). Catalysed by lipoate---protein ligase: B842_04790.

Other genes on the map:
B842_05405: F0F1 ATP synthase subunit A [K02108]
B842_05415: F0F1 ATP synthase subunit B [K02109]
B842_05410: F0F1 ATP synthase subunit C [K02110]
B842_05425: F0F1 ATP synthase subunit alpha [K02111; EC 7.1.2.2, 7.2.2.1]
B842_05435: F0F1 ATP synthase subunit beta [K02112; EC 7.1.2.2, 7.2.2.1]
B842_05420: F0F1 ATP synthase subunit delta [K02113]
atpC (B842_05440): F0F1 ATP synthase subunit epsilon [K02114]
B842_05430: F0F1 ATP synthase subunit gamma [K02115]
B842_00180: cytochrome C oxidase subunit I [K02274; EC 7.1.1.9]
B842_10590: cytochrome C oxidase subunit I [K02274; EC 7.1.1.9]
B842_08890: cytochrome C oxidase subunit II [K02275; EC 7.1.1.9]
B842_08880: cytochrome c oxidase subunit III [K02276; EC 7.1.1.9]
B842_11070: glucosamine-6-phosphate isomerase [K02564; EC 3.5.99.6]
B842_08760: penicillin-binding protein [K03587; EC 3.4.16.4]
B842_06955: NADH dehydrogenase [K03885; EC 1.6.5.9]
B842_08875: hypothetical protein [K03889; EC 7.1.1.8]
B842_08870: ubiquinol-cytochrome C reductase iron-sulfur subunit [K03890; EC 7.1.1.8]
B842_08865: ubiquinol-cytochrome c reductase cytochrome b subunit [K03891; EC 7.1.1.8]
B842_00140: hypothetical protein [K05364]
B842_02420: D-alanyl-D-alanine carboxypeptidase [K07258; EC 3.4.16.4]
B842_11285: D-alanyl-D-alanine carboxypeptidase [K07259; EC 3.4.16.4, 3.4.21.-]
B842_00690: arabinofuranosyl transferase A [K13686; EC 2.4.2.46]
B842_12045: hypothetical protein [K13687; EC 2.4.2.-]
B842_02850: stearoyl-CoA 9-desaturase [K22769; EC 1.14.19.-]
B842_02845: hypothetical protein [K22770]
B842_08885: Cytochrome c oxidase polypeptide 4 [K27109; EC 7.1.1.9]
B842_02735: hypothetical protein [K27775]

Name of this pathway: Metabolic pathways - Corynebacterium humireducens
KEGG pathway chm01100

Modules complete in this genome:
Lysine biosynthesis, DAP dehydrogenase pathway, aspartate => lysine (M00526)
Valine/isoleucine biosynthesis, pyruvate => valine / 2-oxobutanoate => isoleucine (M00019)
Serine biosynthesis, glycerate-3P => serine (M00020)
Cysteine biosynthesis, serine => cysteine (M00021)
Shikimate pathway, phosphoenolpyruvate + erythrose-4P => chorismate (M00022)
Tryptophan biosynthesis, chorismate => tryptophan (M00023)
Tetrahydrofolate biosynthesis, GTP => THF (M00126)
C10-C20 isoprenoid biosynthesis, bacteria (M00364)
C10-C20 isoprenoid biosynthesis, archaea (M00365)
Histidine biosynthesis, PRPP => histidine (M00026)
Ornithine biosynthesis, glutamate => ornithine (M00028)
De novo purine biosynthesis, PRPP + glutamine => IMP (M00048)
Adenine ribonucleotide biosynthesis, IMP => ADP,ATP (M00049)
Guanine ribonucleotide biosynthesis, IMP => GDP,GTP (M00050)
Deoxyribonucleotide biosynthesis, ADP/GDP/CDP/UDP => dATP/dGTP/dCTP/dUTP (M00053)
beta-Oxidation, acyl-CoA synthesis (M00086)
C1-unit interconversion, prokaryotes (M00140)
Histidine degradation, histidine => N-formiminoglutamate => glutamate (M00045)
Citrate cycle, first carbon oxidation, oxaloacetate => 2-oxoglutarate (M00010)
Citrate cycle, second carbon oxidation, 2-oxoglutarate => oxaloacetate (M00011)
Glyoxylate cycle (M00012)
Glycolysis, core module involving three-carbon compounds (M00002)
Gluconeogenesis, oxaloacetate => fructose-6P (M00003)
Pentose phosphate pathway (Pentose phosphate cycle) (M00004)
PRPP biosynthesis, ribose-5P => PRPP (M00005)
Pentose phosphate pathway, oxidative phase, glucose-6P => ribulose-5P (M00006)
Glycolysis (Embden-Meyerhof pathway), glucose => pyruvate (M00001)
Pantothenate biosynthesis, valine/L-aspartate => pantothenate (M00119)
Pentose phosphate pathway, non-oxidative phase, fructose-6P => ribose-5P (M00007)
Citrate cycle (TCA cycle, Krebs cycle) (M00009)
Proline biosynthesis, glutamate => proline (M00015)
Methionine biosynthesis, aspartate => homoserine => methionine (M00017)
Threonine biosynthesis, aspartate => homoserine => threonine (M00018)
Coenzyme A biosynthesis, pantothenate => CoA (M00120)
C5 isoprenoid biosynthesis, non-mevalonate pathway (M00096)
Cytochrome bc1 complex respiratory unit (M00151)
Cytochrome c oxidase, prokaryotes (M00155)
UDP-Glc biosynthesis, Glc => UDP-Glc (M00549)
Glycine cleavage system (M00621)
Catechol ortho-cleavage, catechol => 3-oxoadipate (M00568)
Isoleucine biosynthesis, threonine => 2-oxobutanoate => isoleucine (M00570)
F-type ATPase, prokaryotes and chloroplasts (M00157)
Phosphate acetyltransferase-acetate kinase pathway, acetyl-CoA => acetate (M00579)
Leucine biosynthesis, 2-oxoisovalerate => 2-oxoisocaproate (M00432)
Fatty acid biosynthesis, elongation (M00083)
CAM (Crassulacean acid metabolism), dark (M00168)
Pyruvate oxidation, pyruvate => acetyl-CoA (M00307)
Arginine biosynthesis, ornithine => arginine (M00844)
dTDP-L-Rha biosynthesis, Glc-1P => dTDP-L-Rha (M00793)
Lipoic acid biosynthesis, plants and bacteria, octanoyl-ACP => dihydrolipoyl-E2/H (M00881)
Pyrimidine deoxyribonucleotide biosynthesis, UDP => dTTP (M00938)
Proline degradation, proline => glutamate (M00970)
Heme biosynthesis, bacteria, glutamyl-tRNA => coproporphyrin III => heme (M00926)
UDP-GlcNAc biosynthesis, prokaryotes, Fru-6P => UDP-GlcNAc (M00909)
Thiamine salvage pathway, HMP/HET => TMP (M00899)
UDP-MurNAc biosynthesis, Fru-6P => UDP-MurNAc (M00995)
Galactofuranan biosynthesis, decaprenyl phosphate + UDP-GlcNAc (+ dTDP-Rha/UDP-Galf) => GL-5 (M00888)
Mycolic acid biosynthesis, meromycolic acid + alpha-carboxyacyl-CoA + trehalose => TMM => TDM/mAGP/GMM (M00887)
UDP-Galf biosynthesis, UDP-Glc => UDP-Galf (M01004)
Methylcitrate cycle (M00982)
GDP-Man biosynthesis, Fru-6P => GDP-Man (M01000)

Related pathways:
Glycolysis / Gluconeogenesis; Citrate cycle (TCA cycle); Pentose phosphate pathway; Pentose and glucuronate interconversions; Fructose and mannose metabolism; Galactose metabolism; Ascorbate and aldarate metabolism; Fatty acid biosynthesis; Fatty acid degradation; Mycolic acid biosynthesis; Ubiquinone and other terpenoid-quinone biosynthesis; Oxidative phosphorylation; Arginine biosynthesis; Purine metabolism; Pyrimidine metabolism; Alanine, aspartate and glutamate metabolism; Glycine, serine and threonine metabolism; Monobactam biosynthesis; Cysteine and methionine metabolism; Valine, leucine and isoleucine degradation; Valine, leucine and isoleucine biosynthesis; Lysine biosynthesis; Lysine degradation; Arginine and proline metabolism; Carbapenem biosynthesis; Histidine metabolism; Tyrosine metabolism; Phenylalanine metabolism; Chlorocyclohexane and chlorobenzene degradation; Benzoate degradation; Fluorobenzoate degradation; Tryptophan metabolism; Phenylalanine, tyrosine and tryptophan biosynthesis; Novobiocin biosynthesis; beta-Alanine metabolism; Taurine and hypotaurine metabolism; Selenocompound metabolism; Cyanoamino acid metabolism; D-Amino acid metabolism; Glutathione metabolism; Starch and sucrose metabolism; Other types of O-glycan biosynthesis; Mannose type O-glycan biosynthesis; Amino sugar and nucleotide sugar metabolism; Streptomycin biosynthesis; Polyketide sugar unit biosynthesis; Acarbose and validamycin biosynthesis; O-Antigen nucleotide sugar biosynthesis; O-Antigen repeat unit biosynthesis; Exopolysaccharide biosynthesis; Peptidoglycan biosynthesis; Teichoic acid biosynthesis; Glycerolipid metabolism; Inositol phosphate metabolism; Glycerophospholipid metabolism; Arabinogalactan biosynthesis - Mycobacterium; Pyruvate metabolism; Xylene degradation; Toluene degradation; Chloroalkane and chloroalkene degradation; Naphthalene degradation; Aminobenzoate degradation; Glyoxylate and dicarboxylate metabolism; Propanoate metabolism; Styrene degradation; Butanoate metabolism; C5-Branched dibasic acid metabolism; One carbon pool by folate; Methane metabolism; Carbon fixation by Calvin cycle; Other carbon fixation pathways; Thiamine metabolism; Riboflavin metabolism; Vitamin B6 metabolism; Nicotinate and nicotinamide metabolism; Pantothenate and CoA biosynthesis; Biotin metabolism; Lipoic acid metabolism; Folate biosynthesis; Porphyrin metabolism; Terpenoid backbone biosynthesis; Carotenoid biosynthesis; Pinene, camphor and geraniol degradation; Nitrogen metabolism; Sulfur metabolism; Biosynthesis of various antibiotics; Biosynthesis of unsaturated fatty acids; Biosynthesis of siderophore group nonribosomal peptides
